1415775.6 (emmamglass/Bacterial_Pathogens_GENRE_Database), a genome-scale metabolic model of Clostridium baratii str. Sullivan: subsystems with one or two reactions
The model file names no subsystems; reactions are grouped by the subsystem or pathway that their identifiers have in BiGG, VMH, KEGG or MetaCyc, so a group may be only a fragment of its pathway.
Identifiers like cbv:U729_786 are KEGG genes, often of other species, which seem to stand in for this genome's matching genes.

Biosynthesis of ansamycins
1. 1-deoxy-1-imino-D-erythrose 4-phosphate synthase, EC 2.2.1.1
   ribose-5-phosphate + Aminofructose 6-phosphate ⇌ Iminoerythrose 4-phosphate + Sedoheptulose7-phosphate  (cytosol)
   Genes: cbv:U729_786 or cbv:U729_511 or rfa:A3L23_04943 or apv:Apar_0129 or cbv:U729_510 or cbv:U729_787

Carbon fixation in photosynthetic organisms
1. Transketolase, Putative, EC 2.2.1.1
   D-fructose-6-phosphate + Glyceraldehyde3-phosphate ⇌ D-Erythrose4-phosphate + D-Xylulose5-phosphate  (cytosol)
   Genes: cbv:U729_786 or cbv:U729_511 or rfa:A3L23_04943 or apv:Apar_0129 or cbv:U729_510 or cbv:U729_787
2. Sedoheptulose 1,7-Bisphosphate D-Glyceraldehyde-3-Phosphate-Lyase, EC 4.1.2.-, 4.1.2.13
   Glycerone-phosphate + D-Erythrose4-phosphate ⇌ Sedoheptulose 1,7-bisphosphate  (cytosol)
   Genes: cbv:U729_206

Steroid hormone biosynthesis
1. Estrone 3-sulfate sulfohydrolase, EC 3.1.6.1, 3.1.6.2
   Estrone 3-sulfate + H2O → Estrone + Sulfate + H+  (cytosol)
   Genes: vir:X953_15095

Insect hormone biosynthesis
1. rxn11532
   Farnesal ⇌ Farnesoic acid  (cytosol)
   Genes: cbv:U729_1455

Biosynthesis of unsaturated fatty acids
1. rxn07573, EC 1.1.1.-
   3-Oxostearoyl-CoA + NADPH + H+ ⇌ 3-Hydroxystearoyl-CoA + NADP  (cytosol)
   Genes: cbv:U729_2532 or bhd:BHYOB78_11455 or hli:HLI_20845 or cbv:U729_2934 or bha:BH2491 or dwd:DSCW_59060 or bcad:DBX24_08480

Penicillin and cephalosporin biosynthesis
1. Penicillin hydrolase, EC 3.5.2.6
   Penam + H2O ⇌ Penicilloic acid + H+  (cytosol)
   Genes: cbv:U729_2023 or amt:Amet_2066 or ada:A5CPEGH6_06590 or cbv:U729_1768
2. Cephalosporin-C acetylhdrolase, EC 3.1.1.41
   Cephalosporin C + H2O ⇌ Deacetylcephalosporin C + Acetate + H+  (cytosol)
   Genes: cbv:U729_2266

Glycosphingolipid biosynthesis - ganglio series
1. N-Acetyl-D-galactosaminyl-(N-acetylneuraminyl)-D-galactosyl-D- glucosylceramide N-acetylhexosaminohydrolase, EC 3.2.1.52
   GM2 + H2O ⇌ N-Acetyl-beta-D-galactosamine + GM3  (cytosol)
   Genes: fbe:FF125_09250 or vig:BKP57_05100 or sgw:D7D53_00670 or dori:FH5T_15260 or gdj:Gdia_1396 or acel:acsn021_26320

Streptomycin biosynthesis
1. Hexokinase, EC 2.7.1.1, 2.7.1.2
   ATP + D-Glucose ⇌ ADP + H+ + D-glucose-6-phosphate  (cytosol)
   Genes: rdp:RD2015_3675 or cbv:U729_848 or aon:DEH84_11885 or myl:C3E77_01360 or lcr:LCRIS_00900 or bce:BC0441 or upv:EJN92_03410 or jas:FJQ89_01375 or cbv:U729_705 or cbe:Cbei_4565
2. Myo-Inositol-1(Or 4)-Monophosphatase, EC 3.1.3.25
   Inositol 3-phosphate + H2O → Phosphate + L-Inositol  (cytosol)
   Genes: eat:EAT1b_2794

Ether lipid metabolism
1. R07385, EC 3.1.4.4
   Plasmenylethanolamine + H2O ⇌ Aminoethanol + 2-Acyl-1-(1-alkenyl)-sn-glycero-3-phosphate + H+  (cytosol)
   Genes: dwd:DSCW_55880 or hna:Hneap_2217
2. Plasmenylethanolamine ethanolamine phosphohydrolase, EC 3.1.4.3
   H2O + Plasmenylethanolamine ⇌ 1-Alkenyl-2-acylglycerol + H+ + Phosphoethanolamine  (cytosol)
   Genes: cpf:CPF_0042

Butirosin and neomycin biosynthesis
1. FMN reductase, EC 1.5.1.-, 1.5.1.29, 1.5.1.38
   FMN + NADPH + H+ ⇌ FMNH2 + NADP  (cytosol)
   Genes: cbv:U729_2516 or carg:RSJ17_10945 or mpi:Mpet_2012 or prd:F7984_07515 or ssm:Spirs_3135
2. FMNH2:NAD+ oxidoreductase, EC 1.5.1.-, 1.5.1.29, 1.5.1.39
   NAD + FMNH2 ⇌ NADH + FMN + H+  (cytosol)
   Genes: mpi:Mpet_2012

glycerol degradation V
1. Phosphoenolpyruvate:glycerone phosphotransferase, EC 2.7.1.121
   Glycerone + Phosphoenolpyruvate → Pyruvate + Glycerone-phosphate  (cytosol)
   Genes: cbv:U729_2235 or cbv:U729_2237 or cbv:U729_2236 or leif:HF024_11430 or cbut:ATN24_18650 or lne:FZC33_06400

Naphthalene degradation
1. Alcohol:Nad+ Oxidoreductase, EC 1.1.1.1
   (2-Naphthyl)methanol + NAD ⇌ 2-Naphthaldehyde + NADH + H+  (cytosol)
   Genes: dsa:Desal_0467 or tma:TM0920 or vsc:VSVS12_03338
2. 1-Hydroxymethylnaphthalene:Nad+ Oxidoreductase, EC 1.1.1.1
   1-Naphthalenemethanol + NAD ⇌ 1-Naphthaldehyde + NADH + H+  (cytosol)
   Genes: dsa:Desal_0467 or tma:TM0920 or vsc:VSVS12_03338

superpathway of seleno-compound metabolism
1. O3-Acetyl-L-serine acetate-lyase (adding hydrogen sulfide), EC 2.5.1.47
   O-Acetyl-L-serine + Selenide ⇌ Acetate + Selenocysteine  (cytosol)
   Genes: pfla:Pflav_073950 or cbv:U729_359

pyruvate fermentation to acetate and lactate I
1. Pyruvate Dehydrogenase, EC 1.2.1.-, 1.2.1.M10, 1.2.4.1
   NAD + CoA + Pyruvate ⇌ NADH + CO2 + Acetyl-CoA  (cytosol)
   Genes: dca:Desca_0775 or htu:Htur_3595 or cbv:U729_2127 or mhd:Marky_1857

trehalose degradation I (low osmolarity)
1. R06113, EC 3.2.1.122, 3.2.1.93
   H2O + Trehalose 6-phosphate ⇌ beta-D-Glucose + beta-D-Glucose 6-phosphate  (cytosol)
   Genes: cbv:U729_885 or cbv:U729_1974

Styrene degradation
1. Acrylamidase, EC 3.5.1.4
   Acrylamide + H2O → Acrylate + NH3  (cytosol)
   Genes: lagg:B0E33_10030

Biosynthesis of type II polyketide products
1. aclacinomycin N:oxygen oxidoreductase, EC 1.1.3.-, 1.1.3.45
   (1R,2R,4S)-2-ethyl-2,7-dihydroxy-1-(methoxycarbonyl)-6,11-dioxo-4-{[2,3,6-trideoxy-4-O-{2,6-dideoxy-4-O-[(2S,5S,6S)-5-hydroxy-6-methyltetrahydro-2H-pyran-2-yl]-alpha-L-lyxo-hexopyranosyl}-3-(dimethylammonio)-alpha-L-lyxo-hexopyranosyl]oxy}-1,2,3,4,6,11-hexahydrotetracen-5-olate + O2 → (1R,2R,4S)-2-ethyl-2,7-dihydroxy-1-(methoxycarbonyl)-6,11-dioxo-4-{[2,3,6-trideoxy-4-O-{2,6-dideoxy-4-O-[(2R,6S)-6-methyl-5-oxotetrahydro-2H-pyran-2-yl]-alpha-L-lyxo-hexopyranosyl}-3-(dimethylammonio)-alpha-L-lyxo-hexopyranosyl]oxy}-1,2,3,4,6,11-hexahydrotetracen-5-olate + H2O2  (cytosol)
   Genes: ag:ABI15166
2. aclacinomycin A:oxygen oxidoreductase, EC 1.3.3.-, 1.3.3.14
   O2 + (1R,2R,4S)-2-ethyl-2,7-dihydroxy-1-(methoxycarbonyl)-6,11-dioxo-4-{[2,3,6-trideoxy-4-O-{2,6-dideoxy-4-O-[(2R,6S)-6-methyl-5-oxotetrahydro-2H-pyran-2-yl]-alpha-L-lyxo-hexopyranosyl}-3-(dimethylammonio)-alpha-L-lyxo-hexopyranosyl]oxy}-1,2,3,4,6,11-hexahydrotetracen-5-olate → (1R,2R,4S)-2-ethyl-2,7-dihydroxy-1-(methoxycarbonyl)-6,11-dioxo-4-{[2,3,6-trideoxy-4-O-{2,6-dideoxy-4-O-[(2R,6S)-6-methyl-5-oxo-5,6-dihydro-2H-pyran-2-yl]-alpha-L-lyxo-hexopyranosyl}-3-(dimethylazaniumyl)-alpha-L-lyxo-hexopyranosyl]oxy}-1,2,3,4,6,11-hexahydrotetracen-5-olate + H2O2  (cytosol)
   Genes: ag:ABI15166

superpathway of cytosolic glycolysis (plants), pyruvate dehydrogenase and TCA cycle
1. 2-Oxoglutarate dehydrogenase complex, EC 1.2.1.M9, 1.2.4.2, 1.8.1.4
   NAD + CoA + 2-Oxoglutarate ⇌ NADH + CO2 + Succinyl-CoA  (cytosol)
   Genes: cbv:U729_2127 or mhd:Marky_1857

Caprolactam degradation
1. N-cyclohexylformamide hydro-lyase, EC 4.2.1.103
   N-Cyclohexylformamide + H+ ⇌ Cyclohexyl isocyanide + H2O  (cytosol)
   Genes: cpat:CLPA_c04270 or sip:N597_07555
2. epsilon-Caprolactone lactonohydrolase, EC 3.1.1.-, 3.1.1.17
   2-Oxepanone + H2O → 6-Hydroxyhexanoate + H+  (cytosol)
   Genes: lmoi:VV02_08280

Lysine degradation
1. Lysine Decarboxylase, EC 4.1.1.18
   L-Lysine + H+ → Cadaverine + CO2  (cytosol)
   Genes: tte:TTE0093

molybdenum cofactor biosynthesis
1. ATP:molybdopterin adenylyltransferase, EC 2.7.7.75
   Molybdopterin + ATP ⇌ 5'-O-{[({[(5aR,8R,9aR)-2-amino-4-oxo-6-sulfanyl-7-sulfido-3,5,5a,8,9a,10-hexahydro-4H-pyrano[3,2-g]pteridin-8-yl]methoxy}phosphinato)oxy]phosphinato}adenosine + PPi  (cytosol)
   Genes: selo:AXE86_03765 or cbv:U729_1823
2. Adenylyl-Molybdopterin:Molybdate Molybdate Transferase (Amp-Forming), EC 2.10.1.1
   Molybdate + 5'-O-{[({[(5aR,8R,9aR)-2-amino-4-oxo-6-sulfanyl-7-sulfido-3,5,5a,8,9a,10-hexahydro-4H-pyrano[3,2-g]pteridin-8-yl]methoxy}phosphinato)oxy]phosphinato}adenosine + H+ ⇌ Mo-molybdopterin + H2O + AMP  (cytosol)
   Genes: cbv:U729_1820 or aai:AARI_04680 or lxl:KDY119_02433 or csci:HDCHBGLK_02745 or iva:Isova_2221

Fatty acid elongation
1. Acetyl-Coa C-Acyltransferase, Putative / 3-Ketoacyl-Coa Thiolase, Putative, EC 2.3.1.16, 2.3.1.9
   Acetyl-CoA + Butyryl-CoA ⇌ 3-Oxohexanoyl-CoA + CoA  (cytosol)
   Genes: cbv:U729_1621
2. Palmitoyl-Coa Deacylase, EC 3.1.2.2, 3.1.2.22
   H2O + Palmitoyl-CoA → CoA + H+ + Palmitate  (cytosol)
   Genes: acy:Anacy_0853

Polyketide sugar unit biosynthesis
1. S-Adenosyl-L-Methionine:Dtdp-3-Amino-3,4,6-Trideoxy-Alpha-D-Glucopyranose 3-N,N-Dimethyltransferase, EC 2.1.1.234
   dTDP-3-amino-3,4,6-trideoxy-alpha-D-glucose + 2 S-Adenosyl-L-methionine → dTDP-alpha-D-desosamine + 2 S-Adenosyl-homocysteine + 2 H+  (cytosol)
   Genes: ag:AAG13912

lactose degradation II
1. 3-Ketolactose Hydrolase, EC 3.2.1.23
   3-Ketolactose + H2O ⇌ 3-Keto-beta-D-galactose + beta-D-Glucose  (cytosol)
   Genes: vhl:BME96_15610 or cbv:U729_413

Cutin, suberine and wax biosynthesis
1. long-chain-primary-alcohol:NADP+ oxidoreductase (CoA-acylating), EC 1.2.1.-
   Long-chain acyl-CoA + 2 NADPH + 2 H+ ⇌ 2 NADP + CoA + 1-Alcohol  (cytosol)
   Genes: kii:KocCE7_09950

acetyl-CoA fermentation to butanoate II
1. (S)-3-Hydroxybutanoyl-CoA:NADP+ oxidoreductase, EC 1.1.1.157, 1.1.1.36
   3-Hydroxybutanoyl-CoA + NADP ⇌ NADPH + H+ + Acetoacetyl-CoA  (cytosol)
   Genes: cbv:U729_1467

Retinol metabolism
1. Retinol Dehydrogenase, EC 1.1.1.1, 1.1.1.105
   Retinol + NAD ⇌ Retinal + NADH + H+  (cytosol)
   Genes: tma:TM0920

enterobacterial common antigen biosynthesis
1. Udp-N-Acetyl-D-Glucosamine:Undecaprenyl-Phosphate N-Acetyl-D-Glucosamine Phosphotransferase, EC 2.7.8.33
   UDP-N-acetylglucosamine + Undecaprenylphosphate ⇌ Undecaprenyl diphospho N-acetyl-glucosamine + UMP  (cytosol)
   Genes: cbv:U729_1919

ribose phosphorylation
1. D-Ribose Pyranase, EC 5.-.-.-, 5.4.99.-, 5.4.99.62
   Ribose ⇌ beta-D-Ribofuranose  (cytosol)
   Genes: cbv:U729_2348

cyanate degradation
1. Carbonic acid hydro-lyase, EC 4.2.1.1
   H+ + H2CO3 ⇌ H2O + CO2  (cytosol)
   Genes: cyj:Cyan7822_5776 or alg:AQULUS_11450

Fluorobenzoate degradation
1. 5-fluoromuconolactone lactonohydrolase, EC 3.1.1.45
   5-Fluoromuconolactone + H2O ⇌ F- + 2 H+ + Maleylacetate  (cytosol)
   Genes: dpg:DESPIGER_0862 or llu:AKJ09_01258
2. 4-fluoromuconolactone lactonohydrolase, EC 3.1.1.45
   4-Fluoromuconolactone + H2O ⇌ 2 H+ + F- + Maleylacetate  (cytosol)
   Genes: dpg:DESPIGER_0862 or llu:AKJ09_01258

Toluene degradation
1. Dienelactone Hydrolase, EC 3.1.1.45
   2-Chloro-5-methyl-cis-dienelactone + H2O ⇌ 2-Chloro-5-methylmaleylacetate + H+  (cytosol)
   Genes: dpg:DESPIGER_0862 or llu:AKJ09_01258
2. Dienelactone Hydrolase, EC 3.1.1.45
   3-Chloro-2-methylmaleylacetate + H+ → 3-Chloro-2-methyldienelactone + H2O  (cytosol)
   Genes: dpg:DESPIGER_0862 or llu:AKJ09_01258

Lipoic acid metabolism
1. ATP:lipoate adenylyltransferase, EC 2.7.7.63
   (R)-Lipoic acid + ATP → PPi + Lipoyl-AMP  (cytosol)
   Genes: cbv:U729_2128
2. rxn07585, EC 2.7.7.63
   Lipoyl-AMP + Apoprotein ⇌ Protein N6-(lipoyl)lysine + AMP + 2 H+  (cytosol)
   Genes: cbv:U729_2128

Zeatin biosynthesis
1. delta2-isopentenyl-diphosphate:tRNA isopentenyltransferase, EC 2.5.1.75
   tRNA + DMAPP ⇌ tRNA containing 6-isopentenyladenosine + PPi  (cytosol)
   Genes: cbv:U729_2725

base-degraded thiamine salvage
1. 4-amino-5-aminomethyl-2-methylpyrimidine aminohydrolase, EC 3.5.99.2
   NH3 + Toxopyrimidine → (4-amino-2-methylpyrimidin-5-yl)methanaminium + H2O + H+  (cytosol)
   Genes: cbv:U729_163

Steroid degradation
1. androstenedione:acceptor Delta1-oxidoreductase, EC 1.3.99.4
   Androstenedione + A ⇌ 1,4-Androstadiene-3,17-dione + AH2  (cytosol)
   Genes: ded:DHBDCA_p2416

Carbon fixation pathways in prokaryotes
1. Nadh-Dependent Fumarate Reductase, EC 1.3.1.6
   NAD + Succinate ⇌ NADH + H+ + Fumarate  (cytosol)
   Genes: aae:aq_835

Tetracycline biosynthesis
1. rxn07131, EC 2.3.1.-
   Malonamoyl-CoA + 8 Malonyl-CoA ⇌ 18-Carbamoyl-3,5,7,9,11,13,15,17-octaoxo-octadecanoyl-[acp] + 8 CoA + 8 CO2  (cytosol)
   Genes: spun:BFF78_19345

N-Glycan biosynthesis
1. GDPmannose:dolichyl-phosphate O-beta-D-mannosyltransferase, EC 2.4.1.83
   Dolichyl phosphate + H+ + GDP-mannose ⇌ Dolichyl phosphate D-mannose + GDP  (cytosol)
   Genes: now:GBF35_17605

Cyanoamino acid metabolism
1. (R)-Prunasin beta-D-glucohydrolase, EC 3.2.1.118
   H2O + (R)-Prunasin ⇌ Mandelonitrile + ALPHA-D-GLUCOSE  (cytosol)
   Genes: now:GBF35_11770
2. amygdalin beta-glucosidase, EC 3.2.1.117
   (R)-Prunasin + ALPHA-D-GLUCOSE ⇌ (R)-Amygdalin + H2O  (cytosol)
   Genes: now:GBF35_11770

peptidoglycan biosynthesis II (staphylococci)
1. rxn44448_c
   2 [N-acetylglucosamine-N-acetylmuramoyl-L-alanyl-D-glutamyl-L-lysyl-(Gly5)-D-alanyl-D-alanine]2 diphospho-undecaprenyl ⇌ N-acetylglucosamine--N-acetylmuramoyl-(tetrapeptide) diphospho-undecaprenol dimer with D,D cross-link (S. aureus) + D-Alanine  (cytosol)
2. RXN-11065, EC 3.4.16.4
   2 [N-acetylglucosamine-N-acetylmuramoyl-L-alanyl-D-glutamyl-L-lysyl-(Gly5)-D-alanyl-D-alanine]2 diphospho-undecaprenyl + 3 H2O → N-acetylglucosamine--N-acetylmuramoyl-(tetrapeptide) diphospho-undecaprenol dimer with D,D cross-link (S. aureus) + 4 D-Alanine + Bactoprenyl diphosphate  (cytosol)

yersiniabactin biosynthesis
1. rxn44229_c
   (salicyl)adenylate + 6 NADPH + 3 S-Adenosyl-L-methionine + 3 H+ + Malonyl-CoA + 3 L-Cysteine ⇌ Yersiniabactin + 8 H2O + 6 NADP + CoA + AMP  (cytosol)
2. yersiniabactin synthase
   (salicyl)adenylate + NADPH + 3 S-Adenosyl-L-methionine + 8 H+ + Malonyl-CoA + 3 L-Cysteine → Yersiniabactin + 8 H2O + NADP + CoA + AMP + 3 S-Adenosyl-homocysteine  (cytosol)

oleate biosynthesis III (cyanobacteria)
1. glycerol-3-phosphate acyltransferase (C18:0)
   Glycerol-3-phosphate + Stearoyl-[acyl-carrier protein] ⇌ 1-octadecanoyl-sn-glycerol 3-phosphate + ACP  (cytosol)

histamine degradation
1. rxn44609_c, EC 2.1.1.8
   S-Adenosyl-L-methionine + Histamine → S-Adenosyl-homocysteine + H+  (cytosol)

poly(ribitol phosphate) wall teichoic acid biosynthesis I (B. subtilis)
1. Udp-N-Acetyl-D-Mannosamine:N-Acetyl-Beta-D-Glucosaminyldiphosphoundecaprenol Beta-1,4-N-Acetylmannosaminyltransferase, EC 2.4.1.187
   Undecaprenyl diphospho N-acetyl-glucosamine + UDP-N-acetyl-D-mannosamine ⇌ N-Acetyl-beta-D-mannosaminyl-1,4-N-acetyl-D- glucosaminyldiphosphoundecaprenol + UDP  (cytosol)

superpathway of coenzyme A biosynthesis III (mammals)
1. type III pantothenate kinase, EC 2.7.1.33
   ADP + H+ → ATP + PAN  (cytosol)

lovastatin biosynthesis
1. Acyl-Coa:Malonyl-Coa C-Acyltransferase (Decarboxylating, Oxoacyl- And Enoyl-Reducing, Thioester-Hydrolysing), EC 2.3.1.161
   11 NADPH + S-Adenosyl-L-methionine + Acetyl-CoA + 18 H+ + 8 Malonyl-CoA → Dihydromonacolin L + 6 H2O + 11 NADP + 9 CoA + 8 CO2 + S-Adenosyl-homocysteine  (cytosol)

L-lysine biosynthesis I
1. Dihydrodipicolinic Acid Synthase, EC 4.2.1.52
   Pyruvate + L-Aspartate4-semialdehyde → 2 H2O + H+ + Dihydrodipicolinate  (cytosol)

1,3-propanediol biosynthesis (engineered)
1. D-glucose transport in via proton symport
   D-Glucose [extracellular] + H+ [extracellular] ⇌ D-Glucose [cytosol] + H+ [cytosol]

adenosylcobalamin biosynthesis I (anaerobic)
1. rxn41859_c, EC 4.99.1.3
   Co2+ + Sirohydrochlorin ⇌ 2 H+  (cytosol)

nitrogen fixation I (ferredoxin)
1. NITROGENASE-RXN, EC 1.18.6.1
   16 H2O + 16 ATP + N2 + 8 Reduced-ferredoxins ⇌ 16 ADP + 16 Phosphate + 2 NH3 + 6 H+ + H2 + 8 Oxidized-ferredoxins  (cytosol)